Pathway: Glutathione metabolism - Polaromonas sp. Pch-P
KEGG pathway poo00480
Organism: Polaromonas sp. Pch-P (Prokaryotes > Bacteria > Betaproteobacteria > Polaromonas)
Genes are placed on KEGG's reference pathway by orthology. The organism may not use every step.
Class: Metabolism > Metabolism of other amino acids

Glutathione biosynthesis, glutamate => glutathione (module M00118, complete in this genome)
Step 1: L-Glutamate => gamma-L-Glutamyl-L-cysteine. ATP + L-Glutamate + L-Cysteine <=> ADP + Orthophosphate + gamma-L-Glutamyl-L-cysteine (R00894, EC 6.3.2.2). Catalysed by glutamate---cysteine ligase: gshA (F7R28_01220), F7R28_17280; glutamate---cysteine ligase / carboxylate-amine ligase: F7R28_00965.
Step 2: gamma-L-Glutamyl-L-cysteine => Glutathione. ATP + gamma-L-Glutamyl-L-cysteine + Glycine <=> ADP + Orthophosphate + Glutathione (R00497, EC 6.3.2.3). Catalysed by glutathione synthase: gshB (F7R28_01205).

Further reactions
* 5-Oxoproline => L-Glutamate. ATP + 5-Oxoproline + 2 H2O <=> ADP + Orthophosphate + L-Glutamate (R00251, EC 3.5.2.9). Catalysed by 5-oxoprolinase (ATP-hydrolysing): F7R28_09205.
* NADPH + Glutathione disulfide => NADP+ + Glutathione. 2 Glutathione + NADP+ <=> Glutathione disulfide + NADPH + H+ (R00115, EC 1.8.1.7). Catalysed by glutathione reductase (NADPH): gorA (F7R28_05300).
* Glutathione => Glutathione disulfide. Hydrogen peroxide + 2 Glutathione <=> Glutathione disulfide + 2 H2O (R00274, EC 1.11.1.9). Catalysed by glutathione peroxidase: F7R28_01585, F7R28_03595.
* Glutathione => Cys-Gly + L-Glutamate. Glutathione + H2O <=> Cys-Gly + L-Glutamate (R00494, EC 3.4.19.13). Catalysed by gamma-glutamyltranspeptidase / glutathione hydrolase: F7R28_15985, F7R28_19230.
* Cys-Gly => Glycine + L-Cysteine. Cys-Gly + H2O <=> L-Cysteine + Glycine (R00899, EC 3.4.11.1, 3.4.11.2). Catalysed by leucyl aminopeptidase: F7R28_14305; aminopeptidase N: pepN (F7R28_08475).
* Glutathione + L-Amino acid => (5-L-Glutamyl)-L-amino acid + Cys-Gly. Glutathione + L-Amino acid <=> Cys-Gly + (5-L-Glutamyl)-L-amino acid (R01262, EC 2.3.2.2). Catalysed by gamma-glutamyltranspeptidase / glutathione hydrolase: F7R28_15985, F7R28_19230.
* RX + Glutathione => R-S-Glutathione. RX + Glutathione <=> Halide + R-S-Glutathione (R03522, EC 2.5.1.18). Catalysed by glutathione S-transferase: F7R28_00525, F7R28_02260, gstA (F7R28_02840), F7R28_03875, F7R28_04610, F7R28_05310, F7R28_06275, F7R28_13095, F7R28_16625, gstA (F7R28_18650), F7R28_19395.
* R-S-Glutathione => R-S-Cysteinylglycine + L-Glutamate. R-S-Glutathione + H2O <=> R-S-Cysteinylglycine + L-Glutamate (R03916, EC 2.3.2.2). Catalysed by gamma-glutamyltranspeptidase / glutathione hydrolase: F7R28_15985, F7R28_19230.
* R-S-Cysteinylglycine => S-Substituted L-cysteine + Glycine. R-S-Cysteinylglycine + H2O <=> S-Substituted L-cysteine + Glycine (R04951, EC 3.4.11.1, 3.4.11.2). Catalysed by leucyl aminopeptidase: F7R28_14305; aminopeptidase N: pepN.
* Glutathione <=> Cys-Gly + 5-Oxoproline (R11861, EC 4.3.2.7). Catalysed by glutathione-specific gamma-glutamylcyclotransferase: F7R28_17960.
* Glutathione => Glutathione disulfide. 2 Glutathione + ROOH <=> Glutathione disulfide + H2O + ROH (R12578, EC 1.11.1.27). Catalysed by glutathione-dependent peroxiredoxin: F7R28_12305; glutaredoxin/glutathione-dependent peroxiredoxin: F7R28_04010.
* NADP+ => NADPH. Isocitrate + NADP+ <=> 2-Oxoglutarate + CO2 + NADPH + H+ (R00267, EC 1.1.1.42). Catalysed by isocitrate dehydrogenase: F7R28_13055.
* NADP+ => NADPH. beta-D-Glucose 6-phosphate + NADP+ <=> D-Glucono-1,5-lactone 6-phosphate + NADPH + H+ (R02736, EC 1.1.1.363, 1.1.1.49). Catalysed by glucose-6-phosphate 1-dehydrogenase: zwf (F7R28_20535).
* Putrescine => Spermidine. S-Adenosylmethioninamine + Putrescine <=> 5'-Methylthioadenosine + Spermidine (R01920, EC 2.5.1.16). Catalysed by spermidine synthase: F7R28_02340.
* Cadaverine => Aminopropylcadaverine. S-Adenosylmethioninamine + Cadaverine <=> 5'-Methylthioadenosine + Aminopropylcadaverine (R08359, EC 2.5.1.16). Catalysed by spermidine synthase: F7R28_02340.

Modules complete in this genome
* Glutathione biosynthesis, glutamate => glutathione (M00118)
